AGORA2 Pseudomonas aeruginosa LESB58: Methane metabolism
Organism: Pseudomonas aeruginosa LESB58
4 reactions and 5 genes.
Reactions are grouped by the subsystem they have in other AGORA2 strains.

reaction | equation | compartment | EC | gene rule | PMID
alpha,beta-Dihydroxyethyl-TPP:formaldehyde glycolaldehydetransferase | alpha,beta-Dihydroxyethyl-ThDP + formaldehyde <=> glycerone + proton + Thiamine diphosphate | cytoplasm | - | WP_003102816.1 | -
D-Xylulose-5-phosphate:formaldehyde glycolaldehydetransferase | formaldehyde + D-xylulose 5-phosphate(2-) <=> glycerone + Glyceraldehyde 3-phosphate | cytoplasm | - | WP_003102816.1 | -
formaldehyde dehydrogenase | hydroxymethylglutathione + Nicotinamide adenine dinucleotide <=> S-formylglutathionate(1-) + proton + Nicotinamide adenine dinucleotide - reduced | cytoplasm | 1.1.1, 1.1.1.284 | PLES_RS07295 or WP_003092351.1 | -
S-(hydroxymethyl)glutathione:NADP+ oxidoreductase | S-(hydroxymethyl)glutathione(1-) + Nicotinamide adenine dinucleotide phosphate <=> S-formylglutathionate(1-) + proton + Nicotinamide adenine dinucleotide phosphate - reduced | cytoplasm | 1.1.1.284 | WP_003120175.1 or WP_012614201.1 or PLES_RS07295 or WP_003092351.1 | -